Glutamate metabolism in Eubacterium yurii ATCC 43714
Subsystem of AGORA2 Eubacterium yurii ATCC 43714, a genome-scale metabolic model of Eubacterium yurii ATCC 43714, version 2.01. It holds 5 reactions and 6 genes.

1. glutamate racemase (GLUR), EC 5.1.1.3
   D-Glutamate <-> L-glutamate  (cytosol)
   Genes: B5X63_RS05425 or B5X63_RS06930
   MetaNetX MNXR31606

2. 4-aminobutyrate transaminase (ABTAr), EC 2.6.1.19
   4-Aminobutanoate + 2-Oxoglutarate <-> L-glutamate + Succinic semialdehyde  (cytosol)
   MetaNetX MNXR30569

3. Glutamine Synthetase (GLNS), EC 6.3.1.2
   ATP + L-glutamate + Ammonium -> ADP + L-glutamine + H+ + phosphate  (cytosol)
   Genes: B5X63_RS01125
   Rhea 16172; KEGG R00253; MetaNetX MNXR100024

4. L-Glutamate:NADP+ oxidoreductase (transaminating) (GLUOX), EC 1.4.1.13
   2 L-glutamate + NADP+ <-> 2-Oxoglutarate + L-glutamine + H+ + NADPH  (cytosol)
   Genes: B5X63_RS03855 and B5X63_RS05745
   MetaNetX MNXR31609

5. glutamate dehydrogenase (NAD) (GLUDxi), EC 1.4.1.4
   L-glutamate + H2O + NAD+ -> 2-Oxoglutarate + H+ + NADH + Ammonium  (cytosol)
   Genes: B5X63_RS02575
   MetaNetX MNXR82979

Genes: B5X63_RS01125, B5X63_RS02575, B5X63_RS03855, B5X63_RS05745, B5X63_RS05425, B5X63_RS06930